AGORA2 Escherichia coli KTE125: Glyoxylate and dicarboxylate metabolism
Organism: Escherichia coli KTE125
22 reactions and 45 genes.

- 2-Hydroxy-3-oxoadipate + Carbon dioxide <-> 2-Oxoglutarate + glyoxylate + proton in the cytosol. 2-Hydroxy-3-oxoadipate glyoxylate-lyase (carboxylating), encoded by WIO_RS11105 or WP_001587259.1.
- 2 glyoxylate + proton -> 2-Hydroxy-3-oxopropanoate + Carbon dioxide in the cytosol. glyoxalate carboligase (EC 4.1.1.47), encoded by WP_001309310.1 or WIO_RS22065.
- 3-hydroxypyruvate <-> 2-Hydroxy-3-oxopropanoate in the cytosol. hydroxypyruvate isomerase (EC 5.3.1.22), encoded by WIO_RS22060 or WP_000943560.1.
- 2-Hydroxy-3-oxopropanoate + proton + Nicotinamide adenine dinucleotide - reduced -> D-glycerate + Nicotinamide adenine dinucleotide in the cytosol. tartronate semialdehyde reductase irreversible, encoded by (WIO_RS22055 or WP_001303675.1 or WIO_RS06825 or WP_000765839.1) or (WIO_RS22055 or WP_001303675.1 or WIO_RS06825 or WP_000765839.1).
- ATP + D-glycerate -> D-Glycerate 2-phosphate + ADP + proton in the cytosol. Glycerate Kinase (EC 2.7.1.165, 2.7.1.31), encoded by WP_001302086.1 or WIO_RS10420 or WIO_RS14560.
- 2-Hydroxy-3-oxopropanoate + proton + Nicotinamide adenine dinucleotide phosphate - reduced <-> D-glycerate + Nicotinamide adenine dinucleotide phosphate in the cytosol. tartronate semialdehyde reductase, NADP (EC 1.1.1.60), encoded by (WP_001303675.1 or WIO_RS06825 or WIO_RS22055 or WP_000765839.1) or (WP_000765839.1 or WIO_RS06825 or WP_001303675.1 or WIO_RS22055).
- glyoxylate + Water + Nicotinamide adenine dinucleotide -> 2 proton + Nicotinamide adenine dinucleotide - reduced + oxalate(2-) in the cytosol. Glyoxylate Oxidase, encoded by WP_000183978.1 or WP_001587020.1 or WP_001075657.1 or WP_000153502.1.
- formyl-CoA(4-) + proton + oxalate(2-) -> Formate + oxalyl-CoA in the cytosol. Formyl-CoA transferase (EC 2.8.3.16), encoded by WP_001587281.1.
- Formate + Nicotinamide adenine dinucleotide -> Carbon dioxide + Nicotinamide adenine dinucleotide - reduced in the cytosol. Formate Dehydrogenase (EC 1.2.1.2), encoded by WIO_RS15765 or (WIO_RS15780 or WIO_RS15775) or WIO_RS15770 or WIO_RS15630 or (WIO_RS02570 or WIO_RS02565) or WIO_RS02580 or WIO_RS02575 or WIO_RS02560.
- Coenzyme A + proton + L-malate <-> Acetyl-CoA + glyoxylate + Water in the cytosol. Glyoxylate synthase, reversible (EC 2.3.3.9), encoded by 1169382.3.3355_45.peg or 1169382.3.4422_44.peg.
- glycolaldehyde + Water + Nicotinamide adenine dinucleotide -> glycolate + 2 proton + Nicotinamide adenine dinucleotide - reduced in the cytosol. Glycolaldehyde Dehydrogenase (EC 1.2.1.21), encoded by WIO_RS16245.
- glycolate + O2 -> glyoxylate + Hydrogen peroxide in the cytosol. Glycolate oxidase (EC 1.1.3.15), encoded by WP_000026117.1 or (unknown gene and WIO_RS07555).
- glycolate + Ubiquinone-8 -> glyoxylate + Ubiquinol-8 in the cytosol. Glycolate oxidase (EC 1.1.3.15), encoded by WIO_RS07560 and WIO_RS07565 and WIO_RS07555.
- glycolate + Menaquinone 8 -> glyoxylate + Menaquinol 8 in the cytosol. Glycolate oxidase (EC 1.1.3.15), encoded by WIO_RS07565 and WIO_RS07555 and WIO_RS07560.
- 2-Demethylmenaquinone 8 + glycolate -> 2-Demethylmenaquinol 8 + glyoxylate in the cytosol. Glycolate oxidase (EC 1.1.3.15), encoded by WIO_RS07555 and WIO_RS07565 and WIO_RS07560.
- Carbon dioxide + glycolaldehyde -> proton + 3-hydroxypyruvate in the cytosol. Glycoaldehyde:CO2 ligase (EC 4.1.1.40), encoded by WIO_RS15595 or WP_000843776.1.
- proton + (S)-lactaldehyde + Nicotinamide adenine dinucleotide - reduced <-> (S)-propane-1,2-diol + Nicotinamide adenine dinucleotide in the cytosol. lacaldehyde reductase (S-propane-1,2-diol forming) (EC 1.1.1.77), encoded by (WIO_RS08700 or WP_001587370.1) or (WP_001587370.1 or WIO_RS08700).
- 2-phosphonatoglycolate(3-) + Water -> glycolate + hydrogenphosphate in the cytosol. Phosphoglycolate Phosphatase (EC 3.1.3.18), encoded by WP_001586340.1 or WIO_RS05665.
- proton + L-tartrate -> Carbon dioxide + D-glycerate in the cytosol. (R,R)-tartrate carboxy-lyase (D-glycerate-forming), irreversible, encoded by WIO_RS13740 and WIO_RS13740.
- L-tartrate -> Water + Oxaloacetate in the cytosol. L(+)-tartrate dehydratase (EC 4.2.1.32), encoded by WIO_RS07120 or WIO_RS07125.
- Nicotinamide adenine dinucleotide + L-tartrate <-> proton + Nicotinamide adenine dinucleotide - reduced + Oxaloglycolate in the cytosol. tartrate dehydrogenase (EC 1.1.1.93), encoded by (WIO_RS13740 and WIO_RS13740) or (WP_000978495.1 or WIO_RS13740).
- Nicotinamide adenine dinucleotide + meso-Tartrate <-> proton + Nicotinamide adenine dinucleotide - reduced + Oxaloglycolate in the cytosol. meso-Tartaric acid:NAD+ oxidoreductase (EC 1.1.1.93), encoded by (WIO_RS13740 and WIO_RS13740) or (WIO_RS13740 or WP_000978495.1).